Cardiolipin Biosynthesis CL(i-12:0/a-15:0/i-20:0/a-13:0)[rac] (SMP0416356)

Organism: Mus musculus
Category: Metabolite Pathway / Metabolic

Description:
Cardiolipin (CL) is an important component of the inner mitochondrial membrane where it constitutes about 20% of the total lipid composition. It is essential for the optimal function of numerous enzymes that are involved in mitochondrial energy metabolism (Wikipedia). Cardiolipin biosynthesis occurs mainly in the mitochondria, but there also exists an alternative synthesis route for CDP-diacylglycerol that takes place in the endoplasmic reticulum. This second route may supplement this pathway. All membrane-localized enzymes are coloured dark green in the image. First, dihydroxyacetone phosphate (or glycerone phosphate) from glycolysis is used by the cytosolic enzyme glycerol-3-phosphate dehydrogenase [NAD(+)] to synthesize sn-glycerol 3-phosphate. Second, the mitochondrial outer membrane enzyme glycerol-3-phosphate acyltransferase esterifies an acyl-group to the sn-1 position of sn-glycerol 3-phosphate to form 1-acyl-sn-glycerol 3-phosphate (lysophosphatidic acid or LPA). Third, the enzyme 1-acyl-sn-glycerol-3-phosphate acyltransferase converts LPA into phosphatidic acid (PA or 1,2-diacyl-sn-glycerol 3-phosphate) by esterifying an acyl-group to the sn-2 position of the glycerol backbone. PA is then transferred to the inner mitochondrial membrane to continue cardiolipin synthesis. Fourth, magnesium-dependent phosphatidate cytidylyltransferase catalyzes the conversion of PA into CDP-diacylglycerol. Fifth, CDP-diacylglycerol--glycerol-3-phosphate 3-phosphatidyltransferase synthesizes phosphatidylglycerophosphate (PGP). Sixth, phosphatidylglycerophosphatase and protein-tyrosine phosphatase dephosphorylates PGP to form phosphatidylglycerol (PG). Last, cardiolipin synthase catalyzes the synthesis of cardiolipin by transferring a phosphatidyl group from a second CDP-diacylglycerol to PG. It requires a divalent metal cation cofactor.

Proteins:
Glycerol-3-phosphate dehydrogenase [NAD(+)], cytoplasmic (Gpd1, P13707); Glycerol-3-phosphate dehydrogenase [NAD(+)], cytoplasmic (Gpd1, Q5DTS5); 1-Acyl-sn-glycerol-3-phosphate acyltransferase epsilon (Agpat5, Q9D1E8); 1-acyl-sn-glycerol-3-phosphate acyltransferase epsilon (Agpat5, Q8CGN6); Phosphatidate cytidylyltransferase 2 (Cds2, Q99L43); Phosphatidate cytidylyltransferase 2 (Cds2, Q6NSU1); CDP-diacylglycerol--glycerol-3-phosphate 3-phosphatidyltransferase, mitochondrial (Pgs1, Q8BHF7); CDP-diacylglycerol--glycerol-3-phosphate 3-phosphatidyltransferase, mitochondrial (Pgs1, Q8R4R7); Phosphatidylglycerophosphatase and protein-tyrosine phosphatase 1 (Ptpmt1, Q66GT5); Phosphatidylglycerophosphatase and protein-tyrosine phosphatase 1 (Ptpmt1, Q9D622); Glycerol-3-phosphate acyltransferase; Cardiolipin synthase

Genes in the diagram:
Gpam, Crls1

Metabolites:
Anteisopentadecanoyl-CoA; CDP-DG(i-12:0/a-15:0); CDP-DG(i-20:0/a-13:0); Coenzyme A; Cytidine monophosphate; Cytidine triphosphate; Dihydroxyacetone phosphate; Glycerol 3-phosphate; Hydrogen Ion; Isododecanoyl-CoA; LysoPA(i-12:0/0:0); NAD; NADH; PA(i-12:0/a-15:0); PG(16:0/16:0); PGP(i-12:0/a-15:0); Phosphate; Pyrophosphate; Water

Reactions among these elements:
1. Dihydroxyacetone phosphate + NADH => Glycerol 3-phosphate + NAD; enzyme: Glycerol-3-phosphate dehydrogenase [NAD(+)], cytoplasmic (Gpd1)
2. Isododecanoyl-CoA + Glycerol 3-phosphate => Coenzyme A + LysoPA(i-12:0/0:0); enzyme: Glycerol-3-phosphate acyltransferase
3. LysoPA(i-12:0/0:0) + Anteisopentadecanoyl-CoA => PA(i-12:0/a-15:0) + Coenzyme A; enzyme: 1-Acyl-sn-glycerol-3-phosphate acyltransferase epsilon
4. Cytidine triphosphate + PA(i-12:0/a-15:0) => Pyrophosphate + CDP-DG(i-12:0/a-15:0); enzyme: Phosphatidate cytidylyltransferase 2
5. CDP-DG(i-12:0/a-15:0) + Glycerol 3-phosphate => PGP(i-12:0/a-15:0) + Cytidine monophosphate; enzyme: CDP-diacylglycerol--glycerol-3-phosphate 3-phosphatidyltransferase, mitochondrial

References:
PMID 3027100, PMID 3755721, PMID 3015943, PMID 1721057, PMID 16682971, PMID 16141072